# Bacterial secretion system - Rhodopseudomonas sp. P1
KEGG pathway rhoe03070
Organism: Rhodopseudomonas sp. P1 (Prokaryotes > Bacteria > Alphaproteobacteria > Rhodopseudomonas)
The steps and any description are KEGG's general ones. This genome's genes are matched to them by orthology.
Only part of this genome's gene assignments is listed here.
Class: Environmental Information Processing > Membrane transport

Gram-negative bacteria secrete a wide range of proteins whose functions include biogenesis of organelles, such as pilli and flagella, nutrient acquisition, virulence, and efflux of drugs and other toxins. Six distinct secretion systems have been shown to mediate protein export through the inner and outer membranes of Gram-negative bacteria. These pathways are highly conserved throughout the Gram-negative bacterial species. In Gram-positive bacteria, secreted proteins are commonly translocated across the single membrane by the Sec pathway or the two-arginine (Tat) pathway.

Genes:
- secA (LRC39_02595): preprotein translocase subunit SecA [K03070; EC 7.4.2.8]
- secB (LRC39_01545): preprotein translocase subunit SecB [K03071]
- secE (LRC39_16815): preprotein translocase subunit SecE [K03073]
- secF (LRC39_14245): preprotein translocase subunit SecF [K03074]
- secG (LRC39_14545): preprotein translocase subunit SecG [K03075]
- secY (LRC39_16585): preprotein translocase subunit SecY [K03076]
- ffh (LRC39_01250): signal recognition particle subunit SRP54 [K03106; EC 3.6.5.4]
- ftsY (LRC39_01055): fused signal recognition particle receptor [K03110]
- tatB (LRC39_14330): sec-independent protein translocase protein TatB [K03117]
- tatC (LRC39_14325): sec-independent protein translocase protein TatC [K03118]
- yajC (LRC39_14255): preprotein translocase subunit YajC [K03210]
- yidC (LRC39_03245): YidC/Oxa1 family membrane protein insertase [K03217]
